MetaCyc:chorismate biosynthesis from 3-dehydroquinate in an organism or community that the file does not name
Subsystem of Model Exported from COBRA Toolbox (emilpaulitz/PCM), a genome-scale metabolic model of an organism or community that the file does not name. It holds 9 reactions and 4 genes.

1. 5-O-(1-Carboxyvinyl)-3-phosphoshikimate phosphate-lyase (chorismate-forming), EC 4.2.3.5
   5-Enolpyruvyl-shikimate-3-phosphate + 12.5632 prot_G00290 → Orthophosphate + Chorismate  (chloroplast)
   Genes: ATN13_1G44150

2. shikimate:NADP+ 3-oxidoreductase, EC 1.1.1.25, 1.1.1.282
   Nicotinamide adenine dinucleotide phosphate - reduced + H+, proton + 3-Dehydroshikimate + 0.046345 prot_G00861 → Nicotinamide adenine dinucleotide phosphate + Shikimate  (chloroplast)
   Genes: ATN13_3G15550

3. SA kinase, EC 2.7.1.71
   Adenosine 5-triphosphate + Shikimate + 0.447201 prot_standard → Adenosine 5-diphosphate + H+, proton + Shikimate 3-phosphate  (chloroplast)

4. phosphoenolpyruvate:3-phosphoshikimate 5-O-(1-carboxyvinyl)-transferase, EC 2.5.1.19
   Phosphoenolpyruvate + Shikimate 3-phosphate + 0.128919 prot_G00400 → Orthophosphate + 5-Enolpyruvyl-shikimate-3-phosphate  (chloroplast)
   Genes: ATN13_1G44140

5. phosphoenolpyruvate:3-phosphoshikimate 5-O-(1-carboxyvinyl)-transferase (reversible), EC 2.5.1.19
   Orthophosphate + 5-Enolpyruvyl-shikimate-3-phosphate + 0.128919 prot_G00400 → Phosphoenolpyruvate + Shikimate 3-phosphate  (chloroplast)
   Genes: ATN13_1G44140

6. phosphoenolpyruvate:3-phosphoshikimate 5-O-(1-carboxyvinyl)-transferase, EC 2.5.1.19
   Phosphoenolpyruvate + Shikimate 3-phosphate + 0.128694 prot_G00566 → Orthophosphate + 5-Enolpyruvyl-shikimate-3-phosphate  (chloroplast)
   Genes: ATN13_2G44410

7. phosphoenolpyruvate:3-phosphoshikimate 5-O-(1-carboxyvinyl)-transferase (reversible), EC 2.5.1.19
   Orthophosphate + 5-Enolpyruvyl-shikimate-3-phosphate + 0.128694 prot_G00566 → Phosphoenolpyruvate + Shikimate 3-phosphate  (chloroplast)
   Genes: ATN13_2G44410

8. 3-dehydroquinate hydro-lyase, EC 4.2.1.10
   3-Dehydroquinate + 0.0491855 prot_G00861 → H2O, water + 3-Dehydroshikimate  (chloroplast)
   Genes: ATN13_3G15550

9. 3-dehydroquinate hydro-lyase (reversible), EC 4.2.1.10
   H2O, water + 3-Dehydroshikimate + 0.0491855 prot_G00861 → 3-Dehydroquinate  (chloroplast)
   Genes: ATN13_3G15550

Genes: ATN13_1G44150, ATN13_3G15550, ATN13_1G44140, ATN13_2G44410